Clostridium difficile R20291 (klfurtado/2024_Cdiff_Mucus_Paper): genome-scale metabolic model of Clostridioides difficile R20291
File model.sbml in the GitHub repository klfurtado/2024_Cdiff_Mucus_Paper.

The model has 335 reactions, 330 metabolites and 256 genes. Metabolites by compartment: cytosol 283, extracellular 46, periplasm 1.
The model file names no subsystems; reactions are grouped by the subsystem or pathway that their identifiers have in BiGG, VMH, KEGG or MetaCyc, so a group may be only a fragment of its pathway.

Subsystems (reactions, genes):
- Reactions with no subsystem: 55, 18
- Transport: 47, 67
- Exchange and demand reactions: 46, 0
- Aminoacyl-tRNA biosynthesis: 20, 23
- Purine metabolism: 15, 10
- Pyrimidine metabolism: 12, 14
- Riboflavin metabolism: 9, 5
- Terpenoid backbone biosynthesis: 9, 8
- Amino sugar and nucleotide sugar metabolism: 8, 7
- Peptidoglycan biosynthesis: 7, 6
- Nicotinate and nicotinamide metabolism: 7, 8
- Phenylalanine, tyrosine and tryptophan biosynthesis: 7, 8
- Pentose phosphate pathway: 7, 13
- Pantothenate and CoA biosynthesis: 6, 5
- Folate biosynthesis: 6, 8
- Glycine, serine and threonine metabolism: 6, 10
- Alanine, aspartate and glutamate metabolism: 6, 13
- Glycolysis / Gluconeogenesis: 5, 5
- Starch and sucrose metabolism: 4, 2
- Thiamine metabolism: 4, 3
- One carbon pool by folate: 4, 5
- Galactose metabolism: 4, 2
- Lysine biosynthesis: 4, 2
- D-Glutamine and D-glutamate metabolism: 3, 3
- Methane metabolism: 2, 2
- Taurine and hypotaurine metabolism: 2, 2
- Phenylalanine metabolism: 2, 3
- Glyoxylate and dicarboxylate metabolism: 2, 2
- Glycerophospholipid metabolism: 2, 1
- Pyruvate metabolism: 2, 4
- Valine, leucine and isoleucine degradation: 2, 1
- Propanoate metabolism: 1, 1
- superpathway of purines degradation in plants: 1, 1
- (aminomethyl)phosphonate degradation: 1, 1
- Pentose and glucuronate interconversions: 1, 2
- superpathway of chorismate metabolism: 1, 0
- Nitrogen metabolism: 1, 1
- Fructose and mannose metabolism: 1, 1
- D-Alanine metabolism: 1, 0
- Carbon fixation in photosynthetic organisms: 1, 4
- Glycerolipid metabolism: 1, 4
- NAD de novo biosynthesis IV (anaerobic): 1, 1
- Tyrosine metabolism: 1, 0
- trehalose biosynthesis I: 1, 0
- L-lysine biosynthesis I: 1, 0
- vancomycin resistance I: 1, 4
- poly(ribitol phosphate) wall teichoic acid biosynthesis I (B. subtilis): 1, 0
- Toluene degradation: 1, 0
- enterobacterial common antigen biosynthesis: 1, 1
- ATP biosynthesis: 1, 7
- Aminosugar metabolism: 1, 2

Biomass reaction Biomass Reaction: 0.2 Cell Wall polymer + 0.2 Cofactor Pool + 20 H2O + 20 ATP + 0.05 Lipid + 0.4 Protein biosynthesis + 0.05 DNA replication + 0.15 RNA transcription => 20 ADP + 20 Phosphate + Biomass